A KEGG organism pathway
Organism: Bacillus subtilis subsp. natto BEST195 (Prokaryotes > Bacteria > Bacilli > Bacillus)
Genes are placed on KEGG's reference pathway by orthology. The organism may not use every step.

Reactions:
3-Hydroxy-3-(4-methylpent-3-en-1-yl)glutaryl-CoA => 7-Methyl-3-oxo-6-octenoyl-CoA. 3-Hydroxy-3-(4-methylpent-3-en-1-yl)glutaryl-CoA <=> 7-Methyl-3-oxo-6-octenoyl-CoA + Acetate (R08090, EC 4.1.3.4). Catalysed by hydroxymethylglutaryl-CoA lyase: yngG (BSNT_08410).
7-Methyl-3-oxo-6-octenoyl-CoA => 5-Methylhex-4-enoyl-CoA. 7-Methyl-3-oxo-6-octenoyl-CoA + CoA <=> 5-Methylhex-4-enoyl-CoA + Acetyl-CoA (R08091, EC 2.3.1.16). Catalysed by acetyl-CoA acyltransferase: yusK (BSNT_09773).
5-Methyl-3-oxo-4-hexenoyl-CoA => 3-Methylcrotonyl-CoA. 5-Methyl-3-oxo-4-hexenoyl-CoA + CoA <=> 3-Methylcrotonyl-CoA + Acetyl-CoA (R08095, EC 2.3.1.16). Catalysed by acetyl-CoA acyltransferase: yusK.

This pathway is Pinene, camphor and geraniol degradation - Bacillus subtilis subsp. natto BEST195.
KEGG pathway bso00907
Class: Metabolism > Metabolism of terpenoids and polyketides
